One subsystem of Path2Models BMID000000141911, a genome-scale metabolic model of Acidianus hospitalis (strain W1): 38 reactions and 42 genes.
The model assigns no subsystems; reactions are grouped by the KEGG pathway of their KEGG reaction, so a group may be only a fragment of its pathway. Arrows are two-way because the pipeline did not curate directions.

- H2O + heme b + Farnesyl diphosphate <=> diphosphate(3-) + ferroheme o in the intracellular. protoheme IX farnesyltransferase (EC 2.5.1.-), encoded by cyoE or MetaCyc_GHY6_1129_MONOMER. KEGG R07411.
- ATP + L-glutamate + tRNA(Glu) <=> diphosphate(3-) + AMP + L-glutamyl-tRNA(Glu) in the intracellular. L-glutamate:tRNA(Glu) ligase (AMP-forming) (EC 6.1.1.17, 6.1.1.24), encoded by AHOS_RS03000 or MetaCyc_GHY6_599_MONOMER. KEGG R05578.
- H(+) + NADPH + L-glutamyl-tRNA(Glu) <=> (S)-4-amino-5-oxopentanoic acid zwitterion + NADP(+) + tRNA(Glu) in the intracellular. L-glutamate-semialdehyde: NADP+ oxidoreductase(L-glutamyl-tRNA(Glu)-forming) (EC 1.2.1.70), encoded by AHOS_RS03160 or MetaCyc_GHY6_631_MONOMER. KEGG R04109.
- 5-aminolevulinate <=> (S)-4-amino-5-oxopentanoic acid zwitterion in the intracellular. (S)-4-Amino-5-oxopentanoate 4,5-aminomutase (EC 5.4.3.8), encoded by hemL or MetaCyc_GHY6_189_MONOMER or MetaCyc_GHY6_629_MONOMER. KEGG R02272.
- H(+) + GTP + adenosylcobinamide phosphate(1-) <=> diphosphate(3-) + adenosylcobinamide-GDP in the intracellular. R05222 (EC 2.7.7.62), no gene assigned. KEGG R05222.
- H(+) + GMP(3-) + adenosylcobalamin <=> adenosylcobinamide-GDP + alpha-ribazole in the intracellular. R05223 (EC 2.7.8.26), encoded by AHOS_RS05515 or MetaCyc_GHY6_1105_MONOMER. KEGG R05223.
- alpha-ribazole + phosphate <=> alpha-ribazole 5'-phosphate(2-) + H2O in the intracellular. R04594 (EC 3.1.3.73), no gene assigned. KEGG R04594.
- H(+) + alpha-ribazole 5'-phosphate(2-) + nicotinate <=> 5,6-dimethylbenzimidazole + nicotinate beta-D-ribonucleotide in the intracellular. Nicotinate-nucleotide:dimethylbenzimidazole phospho-D-ribosyltransferase (EC 2.4.2.21), encoded by MetaCyc_GHY6_2399_MONOMER. KEGG R04148.
- H2O + 4 porphobilinogen(1-) <=> 4 NH4(+) + preuroporphyrinogen(8-) in the intracellular. porphobilinogen:(4-[2-carboxyethyl]-3-[carboxymethyl]pyrrol-2-yl)methyltransferase (hydrolysing) (EC 2.5.1.61, 4.2.1.24, 4.3.1.8), encoded by hemC. KEGG R00084.
- H2O + uroporphyrinogen III(8-) <=> preuroporphyrinogen(8-) in the intracellular. Hydroxymethylbilane hydro-lyase(cyclizing) (EC 4.2.1.75), encoded by AHOS_RS03140. KEGG R03165.
- H(+) + 2 H2O + porphobilinogen(1-) <=> 2 5-aminolevulinate in the intracellular. 5-aminolevulinate hydro-lyase (adding 5-aminolevulinate and cyclizing; porphobilinogen-forming) (EC 4.2.1.24), encoded by hemB or MetaCyc_GHY6_630_MONOMER. KEGG R00036.
- H(+) + 2 H(+) + siroheme <=> Fe(2+) + sirohydrochlorin in the intracellular. S-Adenosyl-L-methionine:uroporphyrin-III C-methyltransferase (EC 4.99.1.4), encoded by AHOS_RS03165 or MetaCyc_GHY6_632_MONOMER. KEGG R02864.
- H(+) + NADH(2-) + sirohydrochlorin <=> NAD(+) + dihydrosirohydrochlorin in the intracellular. S-Adenosyl-L-methionine:uroporphyrin-III C-methyltransferase (EC 1.3.1.76, 2.1.1.107), encoded by AHOS_RS03165. KEGG R03947.
- H(+) + 2 S-adenosyl-L-homocysteine + dihydrosirohydrochlorin <=> 2 S-adenosyl-L-methionine + uroporphyrinogen III(8-) in the intracellular. S-adenosyl-L-methionine:uroporphyrin-III C-methyltransferase (EC 2.1.1.107), encoded by cobA. KEGG R03194.
- H(+) + S-adenosyl-L-homocysteine + cobalt-factor III <=> S-adenosyl-L-methionine + cobalt-sirohydrochlorin in the intracellular. S-adenosyl-L-methionine:cobalt-factor-II C20-methyltransferase (EC 2.1.1.151), encoded by AHOS_RS10370. KEGG R05808.
- S-adenosyl-L-homocysteine + cobalt-precorrin 4 <=> S-adenosyl-L-methionine + cobalt-precorrin 3 in the intracellular. R05809 (EC 2.1.1.131), encoded by AHOS_RS10385. KEGG R05809.
- H(+) + S-adenosyl-L-homocysteine + cobalt-precorrin 5 <=> S-adenosyl-L-methionine + cobalt-precorrin 4 in the intracellular. cobalt-precorrin-4 methyltransferase (EC 2.1.1.133), encoded by cobM. KEGG R05810.
- CO(2) + S-adenosyl-L-homocysteine + cobalt-precorrin-7 <=> S-adenosyl-L-methionine + cobalt-dihydro-precorrin 6 in the intracellular. R07774 (EC 2.1.1.-), encoded by AHOS_RS10405. KEGG R07774.
- H(+) + S-adenosyl-L-homocysteine + cobalt-precorrin-8X <=> S-adenosyl-L-methionine + cobalt-precorrin-7 in the intracellular. S-adenosyl-L-methionine:precorrin-7 C15-methyltransferase (C-12-decarboxylating) (EC 2.1.1.196), encoded by cbiT. KEGG R07775.
- H(+) + precorrin-3A(7-) + S-adenosyl-L-homocysteine <=> S-adenosyl-L-methionine + dihydrosirohydrochlorin in the intracellular. S-adenosyl-L-methionine:precorrin-4 C20-methyltransferase (EC 2.1.1.130), encoded by AHOS_RS10370. KEGG R03948.
- 2 H(+) + precorrin-4(8-) + S-adenosyl-L-homocysteine <=> precorrin-3B(7-) + S-adenosyl-L-methionine in the intracellular. S-adenosyl-L-methionine:precorrin-3B C17-methyltransferase (EC 2.1.1.131), encoded by AHOS_RS10385. KEGG R05180.
- H(+) + precorrin-5(8-) + S-adenosyl-L-homocysteine <=> precorrin-4(8-) + S-adenosyl-L-methionine in the intracellular. S-adenosyl-L-methionine:precorrin-4 C11 methyltransferase (EC 2.1.1.133), encoded by cobM or MetaCyc_GHY6_2064_MONOMER. KEGG R05181.
- 2 H(+) + S-adenosyl-L-homocysteine + cobalt-precorrin-6A <=> S-adenosyl-L-methionine + Cobalt-precorrin 5B in the intracellular. S-adenosyl-L-methionine:cobalt-precorrin-5B (C1)-methyltransferase (EC 2.1.1.195), encoded by cbiD. KEGG R07773.
- H(+) + acetaldehyde + Cobalt-precorrin 5B <=> 2 H(+) + H2O + cobalt-precorrin 5 in the intracellular. cobalt-precorrin 5A acylhydrolase (EC 3.7.1.12), encoded by cbiG. KEGG R07772.
- 2 H(+) + CO(2) + precorrin-8X(7-) + 2 S-adenosyl-L-homocysteine <=> 2 S-adenosyl-L-methionine + precorrin-6B in the intracellular. S-Adenosyl-L-methionine:1-precorrin-6Y C5,15-methyltransferase (C-12-decarboxylating) (EC 2.1.1.132), encoded by MetaCyc_GHY6_2066_MONOMER or MetaCyc_GHY6_2071_MONOMER. KEGG R05149.
- H(+) + cobalt-sirohydrochlorin <=> Co(2+) + sirohydrochlorin in the intracellular. sirohydrochlorin cobalt-lyase (EC 4.99.1.3), encoded by AHOS_RS03650. KEGG R05807.
- H2O + ATP + Co(2+) + hydrogenobyrinate a,c-diamide <=> 3 H(+) + ADP + phosphate + cob(II)yrinic acid a,c diamide(4-) in the intracellular. hydrogenobyrinic-acid-a,c-diamide:cobalt cobalt-ligase (ADP-forming) (EC 6.6.1.2), no gene assigned. KEGG R05227.
- 2 H(+) + 2 ADP + 2 L-glutamate + 2 phosphate + cob(II)yrinic acid a,c diamide(4-) <=> cob(II)yrinate(6-) + 2 H2O + 2 ATP + 2 L-glutamine zwitterion in the intracellular. cobyrinate:L-glutamine amido-ligase (ADP-forming) (EC 6.3.5.11), encoded by AHOS_RS03680. KEGG R05815.
- cob(II)yrinate(6-) <=> cobalt-precorrin-8X in the intracellular. R05814 (EC 5.4.1.2), encoded by AHOS_RS10390. KEGG R05814.
- 2 H2O + 2 ATP + 2 L-glutamine zwitterion + hydrogenobyrinate <=> 2 H(+) + 2 ADP + 2 L-glutamate + 2 phosphate + hydrogenobyrinate a,c-diamide in the intracellular. R05224 (EC 6.3.5.9), encoded by AHOS_RS03680 or MetaCyc_GHY6_46_MONOMER or MetaCyc_GHY6_736_MONOMER. KEGG R05224.
- 4 H(+) + 4 ADP + adenosylcobyrate + 4 L-glutamate + 4 phosphate <=> adenosylcob(III)yrinate a,c-diamide + 4 H2O + 4 ATP + 4 L-glutamine zwitterion in the intracellular. R05225 (EC 6.3.5.10), encoded by AHOS_RS05520 or MetaCyc_GHY6_1106_MONOMER. KEGG R05225.
- H(+) + ATP + Cob(I)yrinate a,c diamide <=> adenosylcob(III)yrinate a,c-diamide + triphosphate(4-) in the intracellular. ATP:cob(I)yrinic acid-a,c-diamide Cobeta-adenosyltransferase (EC 2.5.1.17), encoded by AHOS_RS06505. KEGG R05220.
- H(+) + cob(I)inamide + ATP <=> triphosphate(4-) + adenosylcobinamide in the intracellular. ATP:cobinamide Cobeta-adenosyltransferase (EC 2.5.1.17), encoded by AHOS_RS06505 or MetaCyc_GHY6_1190_MONOMER or MetaCyc_GHY6_1303_MONOMER. KEGG R07268.
- H(+) + adenosylcobinamide + ADP + phosphate <=> (2R)-2-hydroxypropylammonium + ATP + adenosylcobyrate in the intracellular. adenosylcobyric acid:(R)-1-aminopropan-2-ol ligase (ADP-forming) (EC 6.3.1.10), encoded by AHOS_RS05510. KEGG R07302.
- H(+) + ADP + adenosylcobinamide phosphate(1-) + phosphate <=> (R)-1-ammoniopropan-2-yl phosphate(1-) + ATP + adenosylcobyrate in the intracellular. adenosylcobyric acid:(R)-1-aminopropan-2-yl phosphate ligase (EC 6.3.1.10), encoded by AHOS_RS05510 or MetaCyc_GHY6_1104_MONOMER. KEGG R06529.
- H2O + adenosylcobinamide <=> (2R)-2-hydroxypropylammonium + adenosylcobyrate in the intracellular. adenosylcobinamide amidohydrolase (EC 3.5.1.90), encoded by AHOS_RS05510. KEGG R05226.
- H(+) + ATP + cob(I)alamin <=> triphosphate(4-) + adenosylcobalamin in the intracellular. ATP:cob(I)alamin Co-beta-adenosyltransferase (EC 2.5.1.17), encoded by MetaCyc_GHY6_1190_MONOMER or MetaCyc_GHY6_1303_MONOMER. KEGG R01492.
- H(+) + precorrin-8X(7-) <=> hydrogenobyrinate in the intracellular. Precorrin 8X 11,12-methylmutase (EC 5.4.1.2), encoded by AHOS_RS10390 or MetaCyc_GHY6_2069_MONOMER. KEGG R05177.

Genes: cyoE, MetaCyc_GHY6_1129_MONOMER, AHOS_RS03140, cobA, hemC, hemB, MetaCyc_GHY6_630_MONOMER, hemL, MetaCyc_GHY6_189_MONOMER, MetaCyc_GHY6_629_MONOMER, AHOS_RS03160, MetaCyc_GHY6_631_MONOMER, AHOS_RS03000, MetaCyc_GHY6_599_MONOMER, AHOS_RS03165, MetaCyc_GHY6_632_MONOMER, AHOS_RS03650, AHOS_RS10370, AHOS_RS10385, cobM, AHOS_RS10405, cbiT, MetaCyc_GHY6_2064_MONOMER, AHOS_RS10390, MetaCyc_GHY6_2069_MONOMER, AHOS_RS03680, MetaCyc_GHY6_46_MONOMER, MetaCyc_GHY6_736_MONOMER, AHOS_RS06505, AHOS_RS05520, MetaCyc_GHY6_1106_MONOMER, MetaCyc_GHY6_1190_MONOMER, MetaCyc_GHY6_1303_MONOMER, AHOS_RS05515, MetaCyc_GHY6_1105_MONOMER, AHOS_RS05510, MetaCyc_GHY6_1104_MONOMER, cbiG, cbiD, MetaCyc_GHY6_2066_MONOMER, MetaCyc_GHY6_2071_MONOMER, MetaCyc_GHY6_2399_MONOMER

Subsystem: Porphyrin and chlorophyll metabolism